rc_C_griseus (natJimenez/eukaryo_methods): Glyoxylate and dicarboxylate metabolism
Organism: an organism or community that the file does not name
10 reactions and 16 genes.
The model file names no subsystems; reactions are grouped by the subsystem or pathway that their identifiers have in BiGG, VMH, KEGG or MetaCyc, so a group may be only a fragment of its pathway.

reaction | equation | compartment | EC | gene rule | PMID
GPH_RXN: phosphoglycolate phosphatase;2-phosphoglycerate phosphatase | 2-phosphoglycolate + H2O => glycolate + phosphate | system | 3.1.3.18 | EGW04455.1 | -
GLYCOLATE_REDUCTASE_RXN: glyoxylate reductase;glycolate dehydrogenase | glycolate + NAD+ <=> glyoxylate + NADH + H+ | system | 1.1.1.26 | EGW00407.1 or EGW00864.1 | -
GLYOXYLATE_REDUCTASE_NADP+_RXN: glyoxylate reductase;glyoxylate reductase (NADP+) | glyoxylate + NADPH + H+ => glycolate + NADP+ | system | 1.1.1.79 | EGV92189.1 | -
RXN_MNXM34686: glycolate oxidase | glycolate + oxygen => glyoxylate + hydrogen peroxide | system | 1.1.3.15 | EGV93085.1 | -
4OH2OXOGLUTARALDOL_RXN: 4-hydroxy-2-ketoglutarate aldolase;4-hydroxy-2-oxoglutarate aldolase | (4R)-4-hydroxy-2-oxoglutarate <=> glyoxylate + pyruvate | system | 4.1.3.16 | EGV99289.1 | -
FORMYLTHFDEFORMYL_RXN: 10-formyltetrahydrofolate hydrolase;formyltetrahydrofolate deformylase | FORMYL-THF-GLU-N + H2O => formate + H+ + THF-GLU-N | system | 3.5.1.10 | EGV93843.1 or EGV97701.1 | -
GCVMULTI_RXN: glycine decarboxylase;glycine cleavage complex;gcv system | glycine + NAD+ + THF-GLU-N <=> ammonium + CO2 + METHYLENE-THF-GLU-N + NADH | system | - | EGV93120.1 or EGV93568.1 or EGV94031.1 or EGV96423.1 or EGW08938.1 | -
CATAL_RXN: catalase | 2 hydrogen peroxide => oxygen + 2 H2O | system | 1.11.1.6, 1.11.1.21 | EGV94204.1 | -
RXN0_MNXM724607: hydroxypyruvate isomerase | hydroxypyruvate <=> tartronate semialdehyde | system | 5.3.1.22 | EGW08118.1 | -
MNXR113370: (2S)-ethylmalonyl-CoA epimerase | (2S)-Ethylmalonyl-CoA <=> (2R)-Ethylmalonyl-CoA | system | 5.1.99.1 | EGW00330.1 | -